Folate Metabolism in an organism or community that the file does not name
Subsystem of NT5049 (franciscozorrilla/melanie_screen_GEMs), a genome-scale metabolic model of an organism or community that the file does not name. It holds 17 reactions and 17 genes.
The model file names no subsystems; reactions are grouped by the subsystem or pathway that their identifiers have in BiGG, VMH, KEGG or MetaCyc, so a group may be only a fragment of its pathway.

1. Alkaline phosphatase  Dihydroneopterin, EC 3.1.3.1
   2-Amino-4-hydroxy-6-(erythro-1,2,3-trihydroxypropyl)dihydropteridine triphosphate + 3 H2O → Dihydroneopterin + 2 H+ + 3 Phosphate  (cytosol)
   Genes: NZ_LR699004_1_1616

2. Formimidoyltransferase cyclodeaminase reversible, EC 4.3.1.4
   2 H+ + 5forthf c → 5,10-Methenyltetrahydrofolate + Ammonium  (cytosol)

3. Methenyltetrahydrofolate cyclohydrolase, EC 3.5.4.9
   H2O + 5,10-Methenyltetrahydrofolate ⇌ 10-Formyltetrahydrofolate + H+  (cytosol)
   Genes: NZ_LR699004_1_2299 or NZ_LR699004_1_3296 or NZ_LR699004_1_361

4. Formyltetrahydrofolate deformylase, EC 3.5.1.10
   10-Formyltetrahydrofolate + H2O → Formate + H+ + 5,6,7,8-Tetrahydrofolate  (cytosol)
   Genes: NZ_LR699004_1_4198

5. Formate-tetrahydrofolate ligase, EC 6.3.4.3
   ATP + Formate + 5,6,7,8-Tetrahydrofolate → 10-Formyltetrahydrofolate + ADP + Phosphate  (cytosol)
   Genes: NZ_LR699004_1_2299 or NZ_LR699004_1_3296

6. Formimidoyltransferase cyclodeaminase, EC 4.3.1.4
   L-Glutamate + 5forthf c ⇌ H+ + 5,6,7,8-Tetrahydrofolate + N-Formimidoyl-L-glutamate  (cytosol)
   Genes: NZ_LR699004_1_359

7. Glycine Cleavage System, EC 2.1.2.10
   Glycine + Nicotinamide adenine dinucleotide + 5,6,7,8-Tetrahydrofolate → CO2 + 5,10-Methylenetetrahydrofolate + Nicotinamide adenine dinucleotide - reduced + Ammonium  (cytosol)
   Genes: NZ_LR699004_1_3299 or (NZ_LR699004_1_1306 and NZ_LR699004_1_3299) or (NZ_LR699004_1_2155 and NZ_LR699004_1_3299) or (NZ_LR699004_1_2155 and NZ_LR699004_1_4082) or (NZ_LR699004_1_1306 and NZ_LR699004_1_3299 and NZ_LR699004_1_883) or (NZ_LR699004_1_2155 and NZ_LR699004_1_4082 and NZ_LR699004_1_883)

8. Methylenetetrahydrofolate dehydrogenase (NADP), EC 1.5.1.5
   5,10-Methylenetetrahydrofolate + Nicotinamide adenine dinucleotide phosphate ⇌ 5,10-Methenyltetrahydrofolate + Nicotinamide adenine dinucleotide phosphate - reduced  (cytosol)
   Genes: NZ_LR699004_1_2299

9. Tetrahydrofolate aminomethyltransferase, EC 2.1.2.10
   H2O + 5,10-Methenyltetrahydrofolate → 5-Formyltetrahydrofolate + H+  (cytosol)
   Genes: NZ_LR699004_1_3765

10. 5 formethyltetrahydrofolate cyclo ligase, EC 6.3.3.2
   5-Formyltetrahydrofolate + ATP → ADP + 5,10-Methenyltetrahydrofolate + Phosphate  (cytosol)
   Genes: NZ_LR699004_1_2946

11. 5-Formyltetrahydrofolate, EC 2.1.2.5
   5-Formyltetrahydrofolate + L-Glutamate + H+ → 5,6,7,8-Tetrahydrofolate + N-Formyl-L-glutamate  (cytosol)
   Genes: NZ_LR699004_1_359

12. 5 10 methylenetetrahydrofolatereductase  NADPH, EC 1.5.1.20
   2 H+ + 5,10-Methylenetetrahydrofolate + Nicotinamide adenine dinucleotide phosphate - reduced → 5-Methyltetrahydrofolate + Nicotinamide adenine dinucleotide phosphate  (cytosol)
   Genes: NZ_LR699004_1_3466

13. Glycolaldehyde dehydrogenase, EC 1.2.1.21
   Glycolaldehyde + H2O + Nicotinamide adenine dinucleotide → Glycolate + 2 H+ + Nicotinamide adenine dinucleotide - reduced  (cytosol)
   Genes: NZ_LR699004_1_1837

14. 2-amino-4-hydroxy-6-hydroxymethyldihydropteridine diphosphokinase
   ATP + 2 Amino 4 hydroxy 6 hydroxymethyl 7 8 dihydropteridine → AMP + H+ + 2 Amino 4 hydroxy 6 hydroxymethyl 7 8 dihydropteridine diphosphate C7H8N5O8P2  (cytosol)

15. Dihydropteroate synthase, EC 2.5.1.15
   4-Aminobenzoate + 2 Amino 4 hydroxy 6 hydroxymethyl 7 8 dihydropteridine diphosphate C7H8N5O8P2 → Dihydropteroate + Diphosphate  (cytosol)
   Genes: NZ_LR699004_1_525

16. Dihydrofolate reductase
   7,8-Dihydrofolate + Nicotinamide adenine dinucleotide phosphate ⇌ Nicotinamide adenine dinucleotide phosphate - reduced + Folate  (cytosol)
   Genes: NZ_LR699004_1_2003

17. Folate reductase, EC 1.5.1.3
   Nicotinamide adenine dinucleotide phosphate - reduced + Folate → 7,8-Dihydrofolate + Nicotinamide adenine dinucleotide phosphate  (cytosol)